map00940 in an organism or community that the file does not name
Subsystem of Bacillota_E_sp_3 (MetabioinfomicsLab/Sanguineti_2025_code), a genome-scale metabolic model of an organism or community that the file does not name. It holds 17 reactions and 2 genes.

- H2O + CELB -> 2 beta-D-Glucose in the cytosol. cellobiose glucohydrolase (EC 3.2.1.21), encoded by mca_mca_bin_173119_contig_68636_3409_4707.
- H2O + CELB -> 2 D-Glucose in the cytosol. cellobiose glucohydrolase (EC 3.2.1.21), encoded by mca_mca_bin_173119_contig_68636_3409_4707.
- H2O + alpha-Methyl-D-glucoside <-> D-Glucose + Methanol in the cytosol. beta-glucosidase (methyl-alpha-D-glucoside) (EC 3.2.1.21), encoded by mca_mca_bin_173119_contig_68636_3409_4707.
- H2O + beta-Methylglucoside <-> D-Glucose + Methanol in the cytosol. beta-glucosidase (EC 3.2.1.21), encoded by mca_mca_bin_173119_contig_68636_3409_4707.
- L-Phenylalanine -> NH3 + (E)-Cinnamate in the cytosol. L-phenylalanine ammonia-lyase (trans-cinnamate-forming) (EC 4.3.1.23, 4.3.1.25), encoded by mca_mca_bin_173119_contig_100275_3478_4986.
- L-Tyrosine -> NH3 + 4-Coumarate in the cytosol. L-tyrosine ammonia-lyase (trans-p-hydroxycinnamate-forming) (EC 4.3.1.23, 4.3.1.25), encoded by mca_mca_bin_173119_contig_100275_3478_4986.
- H2O + beta-D-Glucosyl-2-coumarinate -> D-Glucose + 2-Coumarinate in the cytosol. beta-D-Glucosyl-2-coumarinate glucohydrolase (EC 3.2.1.21), encoded by mca_mca_bin_173119_contig_68636_3409_4707.
- H2O + D-Glucoside -> D-Glucose + ROH in the cytosol. D-Glucoside glucohydrolase (EC 3.2.1.21), encoded by mca_mca_bin_173119_contig_68636_3409_4707.
- H2O + Cyanoglycoside -> D-Glucose + Cyanohydrin in the cytosol. Cyanoglycoside glucohydrolase (EC 3.2.1.21), encoded by mca_mca_bin_173119_contig_68636_3409_4707.
- H2O + beta-Cellobiose -> 2 beta-D-Glucose in the cytosol. cellobiose glucohydrolase (EC 3.2.1.21), encoded by mca_mca_bin_173119_contig_68636_3409_4707.
- H2O + alpha-Cellobiose -> 2 ALPHA-D-GLUCOSE in the cytosol. cellobiose glucohydrolase (EC 3.2.1.21), encoded by mca_mca_bin_173119_contig_68636_3409_4707.
- H2O + Cyanoglycoside -> beta-D-Glucose + Cyanohydrin in the cytosol. Cyanoglycoside glucohydrolase (EC 3.2.1.21), encoded by mca_mca_bin_173119_contig_68636_3409_4707.
- H2O + Cyanoglycoside -> Cyanohydrin + ALPHA-D-GLUCOSE in the cytosol. Cyanoglycoside glucohydrolase (EC 3.2.1.21), encoded by mca_mca_bin_173119_contig_68636_3409_4707.
- H2O + beta-D-Glucosyl-2-coumarinate -> beta-D-Glucose + 2-Coumarinate in the cytosol. beta-D-Glucosyl-2-coumarinate glucohydrolase (EC 3.2.1.21), encoded by mca_mca_bin_173119_contig_68636_3409_4707.
- H2O + beta-D-Glucosyl-2-coumarinate -> 2-Coumarinate + ALPHA-D-GLUCOSE in the cytosol. beta-D-Glucosyl-2-coumarinate glucohydrolase (EC 3.2.1.21), encoded by mca_mca_bin_173119_contig_68636_3409_4707.
- H2O + Cellulose -> beta-D-Glucose in the cytosol. 1,4-beta-D-Glucan glucohydrolase (EC 3.2.1.21), encoded by mca_mca_bin_173119_contig_68636_3409_4707.
- 499 H2O + Cellulose-e0 -> 500 D-Glucose in the extracellular space. Extracellular cellulose degradation (EC 3.2.1.21), encoded by mca_mca_bin_173119_contig_68636_3409_4707.